AGORA2 Lactobacillus reuteri ERR2221204: Pentose phosphate pathway
Organism: Lactobacillus reuteri ERR2221204
19 reactions and 19 genes.
Reactions are grouped by the subsystem they have in other AGORA2 strains.

- ATP + 2-deoxy-D-ribose -> 2-deoxy-D-ribose 5-phosphate(2-) + ADP + H+ in the cytoplasm. Deoxyribokinase (EC 2.7.1.15), encoded by ERR2221204.contigs.RAST.CDS.1371 or ERR2221204.contigs.RAST.CDS.1377 or ERR2221204.contigs.RAST.CDS.102.
- 2-deoxy-D-ribose 5-phosphate(2-) <-> Acetaldehyde + Glyceraldehyde 3-phosphate in the cytoplasm. 2-Deoxy-D-ribose-5-phosphate acetaldehyde-lyase (EC 4.1.2.4), encoded by ERR2221204.contigs.RAST.CDS.1536.
- 2-Deoxy-D-ribose 1-phosphate <-> 2-deoxy-D-ribose 5-phosphate(2-) in the cytoplasm. 2-Deoxy-D-Ribose 1-Phosphate 1, 5-Phosphomutase Ec:5.4.2.7, encoded by ERR2221204.contigs.RAST.CDS.1535 or ERR2221204.contigs.RAST.CDS.1162.
- Sedoheptulose 1,7-bisphosphate <-> Dihydroxyacetone phosphate + D-Erythrose 4-phosphate in the cytoplasm. Sedoheptulose 1,7-bisphosphate D-glyceraldehyde-3-phosphate-lyase (EC 4.1.2.13), encoded by ERR2221204.contigs.RAST.CDS.180.
- beta-D-glucose 6-phosphate + NADP+ <-> 6-phospho-D-glucono-1,5-lactone + H+ + NADPH in the cytoplasm. beta-D-Glucose-6-phosphateNADP+ 1-oxoreductase (EC 1.1.1.49), encoded by ERR2221204.contigs.RAST.CDS.1775.
- 6-phospho-D-glucono-1,5-lactone + H2O -> 6-Phospho-D-gluconate + H+ in the cytoplasm. 6-Phosphogluconolactonase (EC 3.1.1.31), encoded by ERR2221204.contigs.RAST.CDS.533.
- 6-Phospho-D-gluconate + NADP+ -> CO2 + NADPH + D-ribulose 5-phosphate(2-) in the cytoplasm. Phosphogluconate Dehydrogenase (EC 1.1.1.351, 1.1.1.44), encoded by ERR2221204.contigs.RAST.CDS.1776.
- D-ribulose 5-phosphate(2-) <-> D-xylulose 5-phosphate(2-) in the cytoplasm. Ribulose 5-Phosphate 3-Epimerase (EC 5.1.3.1), encoded by ERR2221204.contigs.RAST.CDS.1466.
- phosphate + D-xylulose 5-phosphate(2-) -> Acetyl phosphate + Glyceraldehyde 3-phosphate + H2O in the cytoplasm. D-Xylulose 5-phosphate D-glyceraldehyde-3-phosphate-lyase (EC 4.1.2.22), encoded by ERR2221204.contigs.RAST.CDS.1755.
- alpha-D-Ribose 5-phosphate <-> D-ribulose 5-phosphate(2-) in the cytoplasm. Ribose-5-Phosphate Isomerase (EC 5.3.1.6), encoded by ERR2221204.contigs.RAST.CDS.983.
- 6-Phospho-D-gluconate + NAD+ -> CO2 + NADH + D-ribulose 5-phosphate(2-) in the cytoplasm. phosphogluconate dehydrogenase, NAD-dependent, encoded by ERR2221204.contigs.RAST.CDS.1776.
- D-Glucose 6-phosphate + NADP+ -> 6-phospho-D-glucono-1,5-lactone + H+ + NADPH in the cytoplasm. glucose 6-phosphate dehydrogenase, encoded by ERR2221204.contigs.RAST.CDS.1775.
- ATP + D-gluconate -> 6-Phospho-D-gluconate + ADP + H+ in the cytoplasm. gluconokinase (EC 2.7.1.12), encoded by ERR2221204.contigs.RAST.CDS.1737 or ERR2221204.contigs.RAST.CDS.1734.
- alpha-D-Ribose 1-phosphate <-> alpha-D-Ribose 5-phosphate in the cytoplasm. Phosphopentomutase (EC 5.4.2.-, 5.4.2.2, 5.4.2.7), encoded by ERR2221204.contigs.RAST.CDS.1535 or ERR2221204.contigs.RAST.CDS.1162.
- ATP + alpha-D-Ribose 5-phosphate <-> AMP + H+ + 5-Phospho-alpha-D-ribose 1-diphosphate in the cytoplasm. Phosphoribosylpyrophosphate Synthetase (EC 2.7.6.1), encoded by ERR2221204.contigs.RAST.CDS.501 or ERR2221204.contigs.RAST.CDS.1204.
- ATP + D-ribose -> ADP + H+ + alpha-D-Ribose 5-phosphate in the cytoplasm. Ribokinase (EC 2.7.1.15), encoded by ERR2221204.contigs.RAST.CDS.1377 or ERR2221204.contigs.RAST.CDS.1371 or ERR2221204.contigs.RAST.CDS.102.
- ATP + D-ribulose -> ADP + H+ + D-ribulose 5-phosphate(2-) in the cytoplasm. D-Ribulokinase (EC 2.7.1.47), encoded by ERR2221204.contigs.RAST.CDS.1287.
- ATP + L-Ribulose -> ADP + H+ + L-Ribulose 5-phosphate in the cytoplasm. L-ribulokinase (L-ribulose) (EC 2.7.1.16), encoded by ERR2221204.contigs.RAST.CDS.1287.
- ATP + D-xylulose -> ADP + H+ + D-xylulose 5-phosphate(2-) in the cytoplasm. Xylulokinase (EC 2.7.1.17), encoded by ERR2221204.contigs.RAST.CDS.1352.